One subsystem of YL45 (AGStecher/OMM12-Resource), a genome-scale metabolic model of Turicimonas muris: 59 reactions and 7 genes.

1. 2,5-dioxopentanoate:NADP+ 5-oxidoreductase, EC 1.2.1.3, 1.1.1.70
   H2O + NADP + 2,5-Dioxopentanoate <=> 2 H+ + 2-Oxoglutarate + NADPH  (cytosol)
   Genes: QQQ96963_1

2. Acetaldehyde:NAD+ oxidoreductase, EC 1.2.1.3, 1.1.1.70
   H2O + NAD + Acetaldehyde => 2 H+ + NADH + Acetate  (cytosol)
   Genes: QQQ96963_1

3. 3-aminopropanal:NAD+ oxidoreductase, EC 1.2.1.3, 1.1.1.70
   2 H+ + NADH + beta-Alanine <=> H2O + NAD + 3-Aminopropanal  (cytosol)
   Genes: QQQ96963_1

4. Butanoate:CoA ligase (AMP-forming), EC 6.2.1.2, 6.2.1.3
   ATP + CoA + Butyrate => PPi + H+ + AMP + Butyryl-CoA  (cytosol)
   Genes: QQQ95969_1

5. Palmitate:CoA ligase (AMP-forming), EC 6.2.1.2, 6.2.1.3
   ATP + CoA + Palmitate => PPi + H+ + AMP + Palmitoyl-CoA  (cytosol)
   Genes: QQQ95969_1

6. D-Glyceraldehyde:NAD+ oxidoreductase, EC 1.2.1.3, 1.1.1.70
   H2O + NAD + D-Glyceraldehyde => 2 H+ + NADH + Glycerate  (cytosol)
   Genes: QQQ96963_1

7. 4-Aminobutyraldehyde:NAD+ oxidoreductase, EC 1.2.1.3, 1.1.1.70
   H2O + NADP + 4-Aminobutanal => 2 H+ + NADPH + GABA  (cytosol)
   Genes: QQQ96963_1

8. hexadecanal:NADP+ delta2-oxidoreductase, EC 1.3.1.27
   H+ + NADPH + 2-trans-Hexadecenal => NADP + Hexadecanal  (cytosol)
   Genes: QQQ95717_1 or QQQ96131_1 or QQQ97187_1 or QQQ97529_1 or QQQ97626_1

9. 4-aminobutanal:NAD+ 1-oxidoreductase, EC 1.2.1.3, 1.1.1.70
   H2O + NAD + 4-Aminobutanal => 2 H+ + NADH + GABA  (cytosol)
   Genes: QQQ96963_1

10. Indole-3-acetaldehyde:NAD+ oxidoreductase, EC 1.2.1.3, 1.1.1.70
   H2O + NAD + Indoleacetaldehyde <=> 2 H+ + NADH + Indoleacetate  (cytosol)
   Genes: QQQ96963_1

11. 2-Propyn-1-al:NAD+ oxidoreductase, EC 1.2.1.3, 1.1.1.70
   H2O + NAD + 2-Propyn-1-al <=> 2 H+ + NADH + Propynoate  (cytosol)
   Genes: QQQ96963_1

12. D-Glucuronolactone:NAD+ oxidoreductase, EC 1.2.1.3, 1.1.1.70
   2 H2O + NAD + Glucurone => 3 H+ + NADH + D-Glucarate  (cytosol)
   Genes: QQQ96963_1

13. 4-Trimethylammoniobutanal:NAD+ 1-oxidoreductase, EC 1.2.1.3, 1.1.1.70
   H2O + NAD + 4-Trimethylammoniobutanal <=> 2 H+ + NADH + gamma-butyrobetaine  (cytosol)
   Genes: QQQ96963_1

14. 3,4-Dihydroxyphenylacetaldehyde:NAD+ oxidoreductase, EC 1.2.1.3, 1.1.1.70
   H2O + NAD + Protocatechuatealdehyde <=> 2 H+ + NADH + Homoprotocatechuate  (cytosol)
   Genes: QQQ96963_1

15. (S)-Methylmalonate semialdehyde:NAD+ oxidoreductase, EC 1.2.1.3, 1.1.1.70
   H2O + NAD + 3-Oxo-2-methylpropanoate <=> 2 H+ + NADH + Methylmalonate  (cytosol)
   Genes: QQQ96963_1

16. Imidazole acetaldehyde:NAD+ oxidoreductase, EC 1.2.1.3, 1.1.1.70
   H2O + NAD + Imidazole acetaldehyde <=> 2 H+ + NADH + 4-Imidazoleacetate  (cytosol)
   Genes: QQQ96963_1

17. 3alpha,7alpha-Dihydroxy-5beta-cholestan-26-al:NAD+ oxidoreductase, EC 1.2.1.3, 1.1.1.70
   H2O + NAD + 3alpha,7alpha-Dihydroxy-5beta-cholestan-26-al <=> 2 H+ + NADH + 3alpha,7alpha-Dihydroxy-5beta-cholestanate  (cytosol)
   Genes: QQQ96963_1

18. 3,4-Dihydroxymandelaldehyde:NAD+ oxidoreductase, EC 1.2.1.3, 1.1.1.70
   H2O + NAD + 3,4-Dihydroxymandelaldehyde <=> 2 H+ + NADH + Dihydroxymandelic acid  (cytosol)
   Genes: QQQ96963_1

19. 3-Methoxy-4-hydroxyphenylglycolaldehyde:NAD+ oxidoreductase, EC 1.2.1.3, 1.1.1.70
   H2O + NAD + 3-Methoxy-4-hydroxyphenylglycolaldehyde <=> 2 H+ + NADH + Vanillylmandelic acid  (cytosol)
   Genes: QQQ96963_1

20. 5-Hydroxyindoleacetaldehyde:NAD+ oxidoreductase, EC 1.2.1.3, 1.1.1.70
   H2O + NAD + 5-Hydroxyindoleacetaldehyde <=> 2 H+ + NADH + 5-Hydroxyindoleacetate  (cytosol)
   Genes: QQQ96963_1

21. N4-Acetylaminobutanal:NAD+ oxidoreductase, EC 1.2.1.3, 1.1.1.70
   H2O + NAD + N4-Acetylaminobutanal <=> 2 H+ + NADH + 4-Acetamidobutanoate  (cytosol)
   Genes: QQQ96963_1

22. Chloroacetaldehyde:NAD+ oxidoreductase, EC 1.2.1.3, 1.1.1.70
   H2O + NAD + 2-Chloroethanal <=> 2 H+ + NADH + Chloroacetic acid  (cytosol)
   Genes: QQQ96963_1

23. Aldehyde:NAD+ oxidoreductase, EC 1.2.1.3, 1.1.1.70
   H2O + NAD + Perillaldehyde <=> 2 H+ + NADH + Perillic acid  (cytosol)
   Genes: QQQ96963_1

24. FACOAL140(ISO), EC 6.2.1.2, 6.2.1.3
   ATP + CoA + fa1 => PPi + AMP + fa1coa  (cytosol)
   Genes: QQQ95969_1

25. FACOAL150(anteiso), EC 6.2.1.2, 6.2.1.3
   ATP + CoA + fa4 => PPi + AMP + fa4coa  (cytosol)
   Genes: QQQ95969_1

26. FACOAL150(ISO), EC 6.2.1.2, 6.2.1.3
   ATP + CoA + fa3 => PPi + AMP + fa3coa  (cytosol)
   Genes: QQQ95969_1

27. FACOAL160(ISO), EC 6.2.1.2, 6.2.1.3
   ATP + CoA + fa6 => PPi + AMP + fa6coa  (cytosol)
   Genes: QQQ95969_1

28. FACOAL170(anteiso), EC 6.2.1.2, 6.2.1.3
   ATP + CoA + fa12 => PPi + AMP + fa12coa  (cytosol)
   Genes: QQQ95969_1

29. FACOAL170(ISO), EC 6.2.1.2, 6.2.1.3
   ATP + CoA + fa11 => PPi + AMP + fa11coa  (cytosol)
   Genes: QQQ95969_1

30. acyl-coenzyme A ligase, EC 6.2.1.2, 6.2.1.3
   ATP + CoA + Myristic acid => PPi + H+ + AMP + Myristoyl-CoA  (cytosol)
   Genes: QQQ95969_1

31. fatty-acid-CoA ligase (decanoate transport via vectoral Co-A coupling), EC 6.2.1.2, 6.2.1.3
   ATP [cytosol] + CoA [cytosol] + H+ [extracellular space] + Decanoate [extracellular space] => PPi [cytosol] + 2 H+ [cytosol] + AMP [cytosol] + Decanoyl-CoA [cytosol]
   Genes: QQQ95969_1

32. fatty-acid-CoA ligase (dodecanoate transport via vectoral Co-A coupling), EC 6.2.1.2, 6.2.1.3
   ATP [cytosol] + CoA [cytosol] + H+ [extracellular space] + ddca [extracellular space] => PPi [cytosol] + 2 H+ [cytosol] + AMP [cytosol] + Lauroyl-CoA [cytosol]
   Genes: QQQ95969_1

33. fatty-acid-CoA ligase (tetradecanoate transport via vectoral Co-A coupling), EC 6.2.1.2, 6.2.1.3
   ATP [cytosol] + CoA [cytosol] + H+ [extracellular space] + Myristic acid [extracellular space] => PPi [cytosol] + 2 H+ [cytosol] + AMP [cytosol] + Myristoyl-CoA [cytosol]
   Genes: QQQ95969_1

34. fatty-acid-CoA ligase (tetradecenoate transport via vectoral Co-A coupling), EC 6.2.1.2, 6.2.1.3
   ATP [cytosol] + CoA [cytosol] + H+ [extracellular space] + tetradecenoate [extracellular space] => PPi [cytosol] + H+ [cytosol] + AMP [cytosol] + Tetradecenoyl-CoA [cytosol]
   Genes: QQQ95969_1

35. fatty-acid-CoA ligase (hexadecanoate transport via vectoral Co-A coupling), EC 6.2.1.2, 6.2.1.3
   ATP [cytosol] + CoA [cytosol] + H+ [extracellular space] + Palmitate [extracellular space] => PPi [cytosol] + 2 H+ [cytosol] + AMP [cytosol] + Palmitoyl-CoA [cytosol]
   Genes: QQQ95969_1

36. fatty-acid-CoA ligase (hexadecenoate transport via vectoral Co-A coupling), EC 6.2.1.2, 6.2.1.3
   ATP [cytosol] + CoA [cytosol] + H+ [extracellular space] + hexadecenoate [extracellular space] => PPi [cytosol] + H+ [cytosol] + AMP [cytosol] + Hexadecenoyl-CoA [cytosol]
   Genes: QQQ95969_1

37. fatty-acid-CoA ligase (octadecanoate transport via vectoral Co-A coupling), EC 6.2.1.2, 6.2.1.3
   ATP [cytosol] + CoA [cytosol] + H+ [extracellular space] + ocdca [extracellular space] => PPi [cytosol] + 2 H+ [cytosol] + AMP [cytosol] + strcoa [cytosol]
   Genes: QQQ95969_1

38. fatty-acid-CoA ligase (octadecenoate transport via vectoral Co-A coupling), EC 6.2.1.2, 6.2.1.3
   ATP [cytosol] + CoA [cytosol] + H+ [extracellular space] + octadecenoate [extracellular space] => PPi [cytosol] + H+ [cytosol] + AMP [cytosol] + Octadecenoyl-CoA [cytosol]
   Genes: QQQ95969_1

39. fatty-acid-CoA ligase (hexanoate transport via vectoral Co-A coupling), EC 6.2.1.2, 6.2.1.3
   ATP [cytosol] + CoA [cytosol] + H+ [extracellular space] + Hexanoate [extracellular space] => PPi [cytosol] + 2 H+ [cytosol] + AMP [cytosol] + Hexanoyl-CoA [cytosol]
   Genes: QQQ95969_1

40. fatty-acid-CoA ligase (octanoate transport via vectoral Co-A coupling), EC 6.2.1.2, 6.2.1.3
   ATP [cytosol] + CoA [cytosol] + H+ [extracellular space] + octanoate [extracellular space] => PPi [cytosol] + 2 H+ [cytosol] + AMP [cytosol] + Octanoyl-CoA [cytosol]
   Genes: QQQ95969_1

41. fatty-acid--CoA ligase (octadecynoate), EC 6.2.1.2, 6.2.1.3
   ATP + CoA + octadecynoate => PPi + AMP + Octadecynoyl-CoA  (cytosol)
   Genes: QQQ95969_1

42. acyl-coenzyme A ligase, EC 6.2.1.2, 6.2.1.3
   ATP + CoA + ocdca => PPi + H+ + AMP + strcoa  (cytosol)
   Genes: QQQ95969_1

43. acyl-coenzyme A ligase, EC 6.2.1.2, 6.2.1.3
   ATP + CoA + ddca => PPi + H+ + AMP + Lauroyl-CoA  (cytosol)
   Genes: QQQ95969_1

44. fatty-acid--CoA ligase (decanoate), peroxisomal, EC 6.2.1.2, 6.2.1.3
   ATP + CoA + Decanoate => PPi + H+ + AMP + Decanoyl-CoA  (cytosol)
   Genes: QQQ95969_1

45. 1-octanal dehydrogenase (NAD+), EC 1.2.1.3, 1.1.1.70
   H2O + NAD + octanal <=> 2 H+ + NADH + octanoate  (cytosol)
   Genes: QQQ96963_1

46. octanoyl-CoA ligase, EC 6.2.1.2, 6.2.1.3
   ATP + CoA + octanoate => PPi + H+ + AMP + Octanoyl-CoA  (cytosol)
   Genes: QQQ95969_1

47. fatty aldehyde dehydrogenase, EC 1.2.1.3, 1.1.1.70
   H2O + NAD + 1-Octanal <=> 2 H+ + NADH + octanoate  (cytosol)
   Genes: QQQ96963_1

48. fatty-acid--CoA ligase (Iso-C16:1), EC 6.2.1.2, 6.2.1.3
   ATP + CoA + Fatty acid (Iso-C16:1) <=> PPi + H+ + AMP + Iso-C16:1 CoA  (cytosol)
   Genes: QQQ95969_1

49. fatty-acid--CoA ligase (anteiso-C17:1), EC 6.2.1.2, 6.2.1.3
   ATP + CoA + Fatty acid (Anteiso-C17:1) <=> PPi + H+ + AMP + Anteiso-C17:1 CoA  (cytosol)
   Genes: QQQ95969_1

50. fatty-acid--CoA ligase (Iso-C17:1), EC 6.2.1.2, 6.2.1.3
   ATP + CoA + Fatty acid (Iso-C17:1) <=> PPi + H+ + AMP + Iso-C17:1 CoA  (cytosol)
   Genes: QQQ95969_1

51. fatty-acid--CoA ligase (Iso-C14:0), EC 6.2.1.2, 6.2.1.3
   ATP + CoA + fa1 => PPi + AMP + Iso-C14:0 CoA  (cytosol)
   Genes: QQQ95969_1

52. fatty-acid--CoA ligase (anteiso-C15:0), EC 6.2.1.2, 6.2.1.3
   ATP + CoA + fa4 => PPi + AMP + Anteiso-C15:0 CoA  (cytosol)
   Genes: QQQ95969_1

53. fatty-acid--CoA ligase (Iso-C15:0), EC 6.2.1.2, 6.2.1.3
   ATP + CoA + fa3 => PPi + AMP + Iso-C15:0 CoA  (cytosol)
   Genes: QQQ95969_1

54. fatty-acid--CoA ligase (Iso-C16:0), EC 6.2.1.2, 6.2.1.3
   ATP + CoA + fa6 => PPi + AMP + Iso-C16:0 CoA  (cytosol)
   Genes: QQQ95969_1

55. fatty-acid--CoA ligase (Iso-C17:0), EC 6.2.1.2, 6.2.1.3
   ATP + CoA + fa11 => PPi + AMP + Iso-C17:0 CoA  (cytosol)
   Genes: QQQ95969_1

56. acyl coa transferase (c18:1(c9)), EC 6.2.1.2, 6.2.1.3
   ATP + CoA + Oleate => PPi + H+ + AMP + cis-octadec-9-enoyl-coa  (cytosol)
   Genes: QQQ95969_1

57. aldehyde dehydrogenase, putative / antiquitin, putative, EC 1.2.1.3, 1.1.1.70
   H2O + NADP + Acetaldehyde => 2 H+ + NADPH + Acetate  (cytosol)
   Genes: QQQ96963_1

58. 3-Butyn-1-al:NAD+ oxidoreductase, EC 1.2.1.3, 1.1.1.70
   H2O + NAD + 3-Butyn-1-al <=> 2 H+ + NADH + 3-Butynoate  (cytosol)
   Genes: QQQ96963_1

59. ALDEHYDE DEHYDROGENASE, EC 1.2.1.3, 1.1.1.70
   H2O + NAD + 2-Oxopropanal => 2 H+ + Pyruvate + NADH  (cytosol)
   Genes: QQQ96963_1

Genes: QQQ96963_1, QQQ95969_1, QQQ95717_1, QQQ96131_1, QQQ97187_1, QQQ97529_1, QQQ97626_1

Subsystem: sphingosine and sphingosine-1-phosphate metabolism